Pathway: Selenocompound metabolism - Streptococcus agalactiae A909 (serotype Ia)
KEGG pathway sak00450
Organism: Streptococcus agalactiae A909 (serotype Ia) (Prokaryotes > Bacteria > Bacilli > Streptococcus)
Projected from a reference pathway through KEGG orthologs, so not all of it need apply to this organism.
Class: Metabolism > Metabolism of other amino acids

Reactions
* L-Selenocysteine => L-Alanine + Hydrogen selenide. L-Selenocysteine + Reduced acceptor <=> Hydrogen selenide + L-Alanine + Acceptor (R03599, EC 4.4.1.16). Catalysed by cysteine desulfurase / selenocysteine lyase: sufS (SAK_0201).
* L-Selenocystathionine => Selenohomocysteine. L-Selenocystathionine + H2O <=> Selenohomocysteine + Ammonia + Pyruvate (R04941, EC 4.4.1.13). Catalysed by cysteine-S-conjugate beta-lyase: SAK_1602.
* Selenohomocysteine => L-Selenomethionine. Selenohomocysteine + 5-Methyltetrahydropteroyltri-L-glutamate <=> L-Selenomethionine + Tetrahydropteroyltri-L-glutamate (R09365, EC 2.1.1.13, 2.1.1.14). Catalysed by 5-methyltetrahydropteroyltriglutamate--homocysteine methyltransferase: metE (SAK_1988); methionine synthase / methylenetetrahydrofolate reductase (NADH): SAK_1987.
* L-Selenomethionine => Selenomethionyl-tRNA(Met). ATP + L-Selenomethionine + tRNA(Met) <=> AMP + Diphosphate + Selenomethionyl-tRNA(Met) (R04773, EC 6.1.1.10). Catalysed by methionyl-tRNA synthetase: metG (SAK_1576).
* Selenite => Hydrogen selenide. Hydrogen selenide + 3 NADP+ + 3 H2O <=> Selenite + 3 NADPH + 5 H+ (R03596, EC 1.8.1.9). Catalysed by thioredoxin reductase (NADPH): trxB (SAK_0366).
* Methylselenic acid => Methaneselenol. 2 NADPH + 2 H+ + Methylselenic acid <=> 2 NADP+ + 2 H2O + Methaneselenol (R09372, EC 1.8.1.9). Catalysed by thioredoxin reductase (NADPH): trxB.
